# Cardiolipin Biosynthesis CL(8:0/12:0/18:0/25:0) (SMP0305042)

Organism: Mus musculus
Category: Metabolite Pathway / Metabolic

## Description
Cardiolipin (CL) is an important component of the inner mitochondrial membrane where it constitutes about 20% of the total lipid composition. It is essential for the optimal function of numerous enzymes that are involved in mitochondrial energy metabolism (Wikipedia). Cardiolipin biosynthesis occurs mainly in the mitochondria, but there also exists an alternative synthesis route for CDP-diacylglycerol that takes place in the endoplasmic reticulum. This second route may supplement this pathway. All membrane-localized enzymes are coloured dark green in the image. First, dihydroxyacetone phosphate (or glycerone phosphate) from glycolysis is used by the cytosolic enzyme glycerol-3-phosphate dehydrogenase [NAD(+)] to synthesize sn-glycerol 3-phosphate. Second, the mitochondrial outer membrane enzyme glycerol-3-phosphate acyltransferase esterifies an acyl-group to the sn-1 position of sn-glycerol 3-phosphate to form 1-acyl-sn-glycerol 3-phosphate (lysophosphatidic acid or LPA). Third, the enzyme 1-acyl-sn-glycerol-3-phosphate acyltransferase converts LPA into phosphatidic acid (PA or 1,2-diacyl-sn-glycerol 3-phosphate) by esterifying an acyl-group to the sn-2 position of the glycerol backbone. PA is then transferred to the inner mitochondrial membrane to continue cardiolipin synthesis. Fourth, magnesium-dependent phosphatidate cytidylyltransferase catalyzes the conversion of PA into CDP-diacylglycerol. Fifth, CDP-diacylglycerol--glycerol-3-phosphate 3-phosphatidyltransferase synthesizes phosphatidylglycerophosphate (PGP). Sixth, phosphatidylglycerophosphatase and protein-tyrosine phosphatase dephosphorylates PGP to form phosphatidylglycerol (PG). Last, cardiolipin synthase catalyzes the synthesis of cardiolipin by transferring a phosphatidyl group from a second CDP-diacylglycerol to PG. It requires a divalent metal cation cofactor.

## Reactions among these elements
1. Dihydroxyacetone phosphate + NADH => Glycerol 3-phosphate + NAD; catalyst: Glycerol-3-phosphate dehydrogenase [NAD(+)], cytoplasmic (Gpd1)
2. Octanoyl-CoA + Glycerol 3-phosphate => Coenzyme A + LysoPA(8:0/0:0); catalyst: Glycerol-3-phosphate acyltransferase (Gpam)
3. LysoPA(8:0/0:0) + Lauroyl-CoA => Coenzyme A + PA(8:0/12:0); catalyst: 1-Acyl-sn-glycerol-3-phosphate acyltransferase epsilon

## Proteins
Glycerol-3-phosphate dehydrogenase [NAD(+)], cytoplasmic (Gpd1, P13707); Glycerol-3-phosphate dehydrogenase [NAD(+)], cytoplasmic (Gpd1, Q5DTS5); 1-Acyl-sn-glycerol-3-phosphate acyltransferase epsilon (Agpat5, Q9D1E8); 1-acyl-sn-glycerol-3-phosphate acyltransferase epsilon (Agpat5, Q8CGN6); Phosphatidate cytidylyltransferase 2 (Cds2, Q99L43); Phosphatidate cytidylyltransferase 2 (Cds2, Q6NSU1); CDP-diacylglycerol--glycerol-3-phosphate 3-phosphatidyltransferase, mitochondrial (Pgs1, Q8BHF7); CDP-diacylglycerol--glycerol-3-phosphate 3-phosphatidyltransferase, mitochondrial (Pgs1, Q8R4R7); Phosphatidylglycerophosphatase and protein-tyrosine phosphatase 1 (Ptpmt1, Q66GT5); Phosphatidylglycerophosphatase and protein-tyrosine phosphatase 1 (Ptpmt1, Q9D622); Glycerol-3-phosphate acyltransferase; Cardiolipin synthase

## Genes in the diagram
Gpam, Crls1

## Metabolites
CDP-DG(18:0/25:0); Coenzyme A; Cytidine monophosphate; Cytidine triphosphate; Dihydroxyacetone phosphate; Glycerol 3-phosphate; Hydrogen Ion; Lauroyl-CoA; LysoPA(8:0/0:0); NAD; NADH; Octanoyl-CoA; PA(8:0/12:0); PG(16:0/16:0); Phosphate; Pyrophosphate; Water

## References
PMID 3027100, PMID 3755721, PMID 3015943, PMID 1721057, PMID 16682971, PMID 16141072